AGORA 1.03 Coprococcus comes ATCC 27758: genome-scale metabolic model of Coprococcus comes ATCC 27758
AGORA reconstructs the metabolism of human gut microbes semi-automatically (Magnusdottir et al. 2017, PMID 27893703).

The model has 1088 reactions, 1002 metabolites and 735 genes. Metabolites by compartment: cytosol 872, extracellular space 130.

Subsystems (reactions, genes):
- Glycerophospholipid metabolism: 165, 20
- Exchange/demand reaction: 138, 130
- Transport, extracellular: 126, 111
- Fatty acid synthesis: 83, 7
- Nucleotide interconversion: 48, 20
- Vitamin B12 metabolism: 31, 16
- Glycolysis/gluconeogenesis: 28, 33
- Cell wall biosynthesis: 26, 21
- Valine, leucine, and isoleucine metabolism: 23, 18
- Starch and sucrose metabolism: 22, 18
- Glycine, serine, alanine, and threonine metabolism: 20, 27
- Folate metabolism: 19, 11
- Peptide metabolism: 18, 8
- Arginine and proline metabolism: 16, 23
- Methionine and cysteine metabolism: 16, 17
- Pyrimidine synthesis: 15, 20
- Pentose phosphate pathway: 15, 16
- Pyruvate metabolism: 14, 19
- NAD metabolism: 14, 10
- Histidine metabolism: 12, 12
- Purine synthesis: 11, 13
- Phenylalanine metabolism: 11, 14
- CoA synthesis: 10, 8
- Vitamin B2 metabolism: 10, 12
- Terpenoid backbone biosynthesis: 10, 8
- Lysine metabolism: 9, 11
- Tryptophan metabolism: 9, 5
- Aminosugar metabolism: 9, 13
- Thiamine metabolism: 9, 13
- Glutamate metabolism: 9, 10
- Plant polysaccharide degradation: 9, 8
- Vitamin B6 metabolism: 8, 6
- Fatty acid oxidation: 8, 5
- Alanine and aspartate metabolism: 8, 13
- Butanoate metabolism: 6, 4
- Purine catabolism: 6, 5
- Pentose and glucuronate interconversions: 6, 6
- Reactions with no subsystem: 6, 14
- Citric acid cycle: 6, 9
- Glyoxylate and dicarboxylate metabolism: 6, 9
- Bile acid metabolism: 5, 2
- Urea cycle: 5, 6
- Heme synthesis: 5, 1
- Galactose metabolism: 5, 11
- Pyrimidine catabolism: 4, 5
- Fructose and mannose metabolism: 4, 6
- beta-Alanine metabolism: 3, 2
- Nucleotide salvage pathway: 3, 2
- Ubiquinone and other terpenoid-quinone biosynthesis: 3, 2
- Biotin metabolism: 3, 4
- Unassigned: 3, 6
- Propanoate metabolism: 3, 4
- Tyrosine metabolism: 3, 3
- Nitrogen metabolism: 2, 1
- Cholesterol metabolism: 2, 1
- Nucleotide sugar metabolism: 2, 2
- Lipopolysaccharide biosynthesis: 2, 2
- tRNA Charging: 2, 1
- Stickland reaction: 2, 0
- Tropane, piperidine and pyridine alkaloid biosynthesis: 1, 0
- Glutathione metabolism: 1, 8
- Benzoate degradation: 1, 2
- Tetrahydrobiopterin metabolism: 1, 1
- Miscellaneous: 1, 1
- Squalene and cholesterol synthesis: 1, 1
- Oxidative phosphorylation: 1, 1
- Lipoate metabolism: 1, 1
- Others: 1, 0
- Selenoamino acid metabolism: 1, 2
- ROS detoxification: 1, 3
- Sulfur metabolism: 1, 1

Biomass reaction biomass524: 0.020024 acyl carrier protein + 0.016391 Peptidoglycan polymer (n subunits) + 0.31096 L-alanine + 0.020024 S-Adenosyl-L-methionine + 0.22477 L-argininium(1+) + 0.17239 L-asparagine + 0.17239 L-aspartate(1-) + 40.0531 ATP + 0.020024 calcium(2+) + 0.020024 Chloride + 0.020024 Coenzyme A + 0.020024 Co2+ + 0.040362 CTP + 0.020024 Cu2+ + 0.066193 L-cysteine + 0.0098522 dATP + 0.0098522 dCTP + 0.0098522 dGTP + DNA replication + 0.0098522 dTTP + 0.020024 Flavin adenine dinucleotide oxidized + 0.020024 Fe2+ + 0.020024 Fe3+ + 0.30335 L-glutamine + 0.30335 L-glutamate(1-) + 0.47573 Glycine + 0.065512 GTP + 35.2379 Water + 0.095242 L-histidine + 0.3143 L-isoleucine + 0.020024 potassium + 0.40383 L-leucine + 0.37621 L-lysinium(1+) + 0.13191 L-methionine + 0.020024 magnesium + 0.020024 Mn2+ + 0.020024 Nicotinamide adenine dinucleotide + 0.020024 Nicotinamide adenine dinucleotide phosphate + 0.20477 L-phenylalanine + 0.18715 L-proline + Protein biosynthesis + 0.020024 Pyridoxal 5-phosphate + 0.020024 Riboflavin + RNA transcription + 0.25191 L-serine + 0.020024 sulfate + 0.016391 minor teichoic acid (acetylgalactosamine glucose phosphate, n=30) + 0.21715 L-threonine + 0.063336 L-tryptophan + 0.12905 L-tyrosine + 0.016391 Undecaprenyl diphosphate + 0.043607 UTP + 0.35763 L-valine + 0.020024 Zinc => 0.016391 Peptidoglycan polymer (n-1 subunits) + 40 ADP + 0.020024 apoprotein + Produced biomass + 40 proton + 39.98 hydrogenphosphate + 0.16341 Diphosphate